AGORA2 Escherichia coli 2747800: Methane metabolism
Organism: Escherichia coli 2747800
5 reactions and 6 genes.

1. 6-phospho-3-hexuloisomerase, EC 5.3.1.27
   D-arabino-6-Phospho-hex-3-ulose ⇌ D-Fructose 6-phosphate  (cytosol)
   Genes: EC2747800_RS20040 or WP_001149592.1

2. alpha,beta-Dihydroxyethyl-TPP:formaldehyde glycolaldehydetransferase
   alpha,beta-Dihydroxyethyl-ThDP + formaldehyde ⇌ glycerone + H+ + Thiamine diphosphate  (cytosol)
   Genes: WP_000006806.1

3. D-Xylulose-5-phosphate:formaldehyde glycolaldehydetransferase
   formaldehyde + D-xylulose 5-phosphate(2-) ⇌ glycerone + Glyceraldehyde 3-phosphate  (cytosol)
   Genes: WP_000006806.1

4. formaldehyde dehydrogenase, EC 1.1.1, 1.1.1.284
   hydroxymethylglutathione + NAD+ ⇌ S-formylglutathionate(1-) + H+ + NADH  (cytosol)
   Genes: EC2747800_RS02205 or WP_001732613.1

5. S-(hydroxymethyl)glutathione:NADP+ oxidoreductase, EC 1.1.1.284
   S-(hydroxymethyl)glutathione(1-) + NADP+ ⇌ S-formylglutathionate(1-) + H+ + NADPH  (cytosol)
   Genes: WP_000646142.1 or (WP_001732613.1 or EC2747800_RS02205)